Lactobacillus delbrueckii subsp. bulgaricus strain CRL871 (Tjmoutinho/Lactobacillus): Reactions with no subsystem (part 1 of 2)
Organism: Lactobacillus delbrueckii subsp. bulgaricus
262 reactions and 265 genes.

reaction | equation | compartment | EC | gene rule | PMID
N-Acyl-L-aspartate amidohydrolase | H2O + N-Acyl-L-aspartate ⇌ L-Aspartate + Carboxylic acid | cytosol | 3.5.1.15 | 1585_._12_._peg_._2255 | -
aminopeptidase | H2O + gly-asp-L ⇌ Glycine + L-Aspartate | cytosol | 3.4.13.18 | 1585_._12_._peg_._448 or 1585_._12_._peg_._3007 | -
Gly-Phe aminopeptidase | H2O + Gly-Phe ⇌ Glycine + L-Phenylalanine | cytosol | 3.4.11.2 | 1585_._12_._peg_._448 or 1585_._12_._peg_._3007 | -
aminopeptidase | H2O + L-alanylglycine ⇌ Glycine + L-Alanine | cytosol | 3.4.13.18 | 1585_._12_._peg_._448 or 1585_._12_._peg_._3007 | -
Gly-Try aminopeptidase | H2O + Gly-Tyr ⇌ Glycine + L-Tyrosine | cytosol | 3.4.11.2 | 1585_._12_._peg_._448 or 1585_._12_._peg_._3007 | -
aminopeptidase | H2O + Gly-Gln ⇌ Glycine + L-Glutamine | cytosol | 3.4.13.18 | 1585_._12_._peg_._448 or 1585_._12_._peg_._3007 | -
Gly-Cys aminopeptidase | H2O + Gly-Cys ⇌ Glycine + L-Cysteine | cytosol | 3.4.11.2 | 1585_._12_._peg_._448 or 1585_._12_._peg_._3007 | -
methionyl aminopeptidase | H2O + gly-glu-L ⇌ L-Glutamate + Glycine | cytosol | - | 1585_._12_._peg_._448 or 1585_._12_._peg_._3007 | -
10-Formyltetrahydrofolate:L-glutamate ligase (ADP-forming) | ATP + L-Glutamate + 10-Formyltetrahydrofolate → ADP + Phosphate + H+ + 10-Formyl-THF-L-glutamate | cytosol | 6.3.2.12, 6.3.2.17 | (1585_._12_._peg_._647 or 1585_._12_._peg_._648 or 1585_._12_._peg_._649) and (1585_._12_._peg_._647 or 1585_._12_._peg_._648 or 1585_._12_._peg_._649) | -
methionyl aminopeptidase | H2O + ala-L-glu-L ⇌ L-Glutamate + L-Alanine | cytosol | - | 1585_._12_._peg_._448 or 1585_._12_._peg_._3007 | -
ATP:L-glutamate 1-phosphotransferase | ATP + L-Glutamate + H+ ⇌ ADP + L-Glutamyl 1-phosphate | cytosol | 2.7.2.13 | 1585_._12_._peg_._542 | -
GramPositiveBiomass auto biomass | 41.2914 ATP + 0.00793966 NAD + 0.00793966 NADP + 0.00793966 CoA + 0.00793966 FAD + 0.00793966 Pyridoxal phosphate + 0.00793966 S-Adenosyl-L-methionine + 0.261005 L-Glutamate + 0.00793966 Heme + 0.00793966 Mn2+ + 0.409331 Glycine + 0.00793966 Zn2+ + 0.267561 L-Alanine + 0.0424026 GTP + 0.323695 L-Lysine + 0.148326 L-Aspartate + 0.00793966 GSH + 0.00793966 Sulfate + 0.193398 L-Arginine + 0.0261242 CTP + 0.261005 L-Glutamine + 0.216753 L-Serine + 0.00793966 TPP + 0.00793966 Cu2+ + 0.113498 L-Methionine + 0.0282247 UTP + 0.00793966 Ca2+ + 0.0544956 L-Tryptophan + 0.176189 L-Phenylalanine + 41.257 H+ + 0.11104 L-Tyrosine + 0.056954 L-Cysteine + 0.00793966 Tetrahydrofolate + 0.00793966 Cl- + 0.34746 L-Leucine + 0.0136841 dATP + 0.00793966 Putrescine + 0.0819482 L-Histidine + 0.161028 L-Proline + 0.148326 L-Asparagine + 0.00793966 Co2+ + 0.307716 L-Valine + 0.186842 L-Threonine + 0.00793966 Calomide + 0.00793966 10-Formyltetrahydrofolate + 0.00793966 K+ + 0.00793966 Riboflavin + 0.0131896 dGTP + 0.00793966 Mg + 0.00793966 Spermidine + 0.270429 L-Isoleucine + 0.00793966 5-Methyltetrahydrofolate + 0.0131896 dCTP + 0.0136841 TTP + 0.00793966 Siroheme + 0.00180606 Bactoprenyl diphosphate + 0.00793966 Fe2+ + 0.00793966 fe3 + 0.00180606 tcam + 0.00793966 ACP + 0.00793966 2-Demethylmenaquinone 8 + 0.00793966 Menaquinone 8 + 0.00858713 phosphatidylethanolamine dioctadecanoyl + 0.00858713 Phosphatidylglycerol dioctadecanoyl + 0.00793966 Ubiquinone-8 + 0.00180606 Peptidoglycan polymer (n subunits) + 0.00180606 glycerol teichoic acid (n=45), linked, unsubstituted + 0.00180606 glycerol teichoic acid (n=45), linked, D-ala substituted + 0.00180606 glycerol teichoic acid (n=45), linked, glucose substituted + 0.00858713 Diisoheptadecanoylphosphatidylethanolamine + 0.00858713 Dianteisoheptadecanoylphosphatidylethanolamine + 0.00858713 Diisoheptadecanoylphosphatidylglycerol + 0.00858713 Dianteisoheptadecanoylphosphatidylglycerol + 0.00180606 Stearoyllipoteichoic acid (n=24), linked, unsubstituted + 0.00180606 Isoheptadecanoyllipoteichoic acid (n=24), linked, unsubstituted + 0.00180606 Anteisoheptadecanoyllipoteichoic acid (n=24), linked, unsubstituted + 0.00180606 Stearoyllipoteichoic acid (n=24), linked, glucose substituted + 0.00180606 Isoheptadecanoyllipoteichoic acid (n=24), linked, glucose substituted + 0.00180606 Anteisoheptadecanoyllipoteichoic acid (n=24), linked, glucose substituted + 0.00180606 Stearoyllipoteichoic acid (n=24), linked, N-acetyl-D-glucosamine + 0.00180606 Isoheptadecanoyllipoteichoic acid (n=24), linked, N-acetyl-D-glucosamine + 0.00180606 Anteisoheptadecanoyllipoteichoic acid (n=24), linked, N-acetyl-D-glucosamine + 0.00180606 Stearoyllipoteichoic acid (n=24), linked, D-alanine substituted + 0.00180606 Isoheptadecanoyllipoteichoic acid (n=24), linked, D-alanine substituted + 0.00180606 Anteisoheptadecanoyllipoteichoic acid (n=24), linked, D-alanine substituted + 0.00858713 Stearoylcardiolipin (B. subtilis) + 0.00858713 Isoheptadecanoylcardiolipin (B. subtilis) + 0.00858713 Anteisoheptadecanoylcardiolipin (B. subtilis) + Protein biosynthesis + DNA replication + RNA transcription → 45.354 H2O + 41.257 ADP + 41.2491 Phosphate + 0.184894 PPi + 0.00793966 Dimethylbenzimidazole + 0.00793966 Cobinamide + Biomass + 0.00793966 apo-ACP + 0.00722423 Peptidoglycan polymer (n-1 subunits) | cytosol | - | - | -
Peptidoglycan subunit synthesis | Undecaprenyl-diphospho-N-acetylmuramoyl--N-acetylglucosamine-L-ala-D-glu-meso-2-6-diaminopimeloyl-D-ala-D-ala + Peptidoglycan polymer (n-1 subunits) ⇌ Bactoprenyl diphosphate + Peptidoglycan polymer (n subunits) | cytosol | - | 1585_._12_._peg_._1228 or 1585_._12_._peg_._1973 | -
Teichoic acid (D-alanine substituted) export | Prenol-45n teichoic acid-alanine substituted + Peptidoglycan polymer (n-1 subunits) → H+ + Undecaprenylphosphate + glycerol teichoic acid (n=45), linked, D-ala substituted | cytosol | 3.6.3.40 | - | -
Teichoic acid (glucose substituted) export | Prenol-45n teichoic acid-glucose substituted + Peptidoglycan polymer (n-1 subunits) → H+ + Undecaprenylphosphate + glycerol teichoic acid (n=45), linked, glucose substituted | cytosol | 3.6.3.40 | - | -
Teichoic acid (unsubstituted) export | Prenol-45n teichoic acid + Peptidoglycan polymer (n-1 subunits) → H+ + Undecaprenylphosphate + glycerol teichoic acid (n=45), linked, unsubstituted | cytosol | 3.6.3.40 | - | -
methionyl aminopeptidase | H2O + ala-L-Thr-L ⇌ L-Alanine + L-Threonine | cytosol | - | 1585_._12_._peg_._448 or 1585_._12_._peg_._3007 | -
aminopeptidase | H2O + Ala-Gln ⇌ L-Alanine + L-Glutamine | cytosol | 3.4.13.18 | 1585_._12_._peg_._448 or 1585_._12_._peg_._3007 | -
aminopeptidase | H2O + ala-L-asp-L ⇌ L-Alanine + L-Aspartate | cytosol | 3.4.13.18 | 1585_._12_._peg_._448 or 1585_._12_._peg_._3007 | -
aminopeptidase | H2O + Ala-His ⇌ L-Alanine + L-Histidine | cytosol | 3.4.13.18 | 1585_._12_._peg_._448 or 1585_._12_._peg_._3007 | -
methionyl aminopeptidase | H2O + H+ + met-L-ala-L ⇌ L-Alanine + L-Methionine | cytosol | - | 1585_._12_._peg_._448 or 1585_._12_._peg_._3007 | -
aminopeptidase | H2O + Gly-Met ⇌ Glycine + L-Methionine | cytosol | 3.4.13.18 | 1585_._12_._peg_._448 or 1585_._12_._peg_._3007 | -
Gly-Leu aminopeptidase | H2O + Gly-Leu ⇌ Glycine + L-Leucine | cytosol | 3.4.11.2 | 1585_._12_._peg_._448 or 1585_._12_._peg_._3007 | -
Glycodeoxycholate amidohydrolase | H2O + Glycodeoxycholate ⇌ Glycine + Deoxycholate | cytosol | 3.5.1.24 | 1585_._12_._peg_._1021 or 1585_._12_._peg_._1057 or 1585_._12_._peg_._1058 or 1585_._12_._peg_._80 or 1585_._12_._peg_._81 | -
methionyl aminopeptidase | H2O + gly-asn-L ⇌ Glycine + L-Asparagine | cytosol | - | 1585_._12_._peg_._448 or 1585_._12_._peg_._3007 | -
Taurodeoxycholate amidohydrolase | H2O + Taurodeoxycholate ⇌ Taurine + Deoxycholate | cytosol | 3.5.1.24 | 1585_._12_._peg_._1021 or 1585_._12_._peg_._1057 or 1585_._12_._peg_._1058 or 1585_._12_._peg_._80 or 1585_._12_._peg_._81 | -
thiazole phosphate synthesis | ATP + L-Tyrosine + L-Cysteine + 1-deoxy-D-xylulose5-phosphate → H2O + CO2 + PPi + AMP + L-Alanine + 2 H+ + 4-Methyl-5--2-phosphoethyl-thiazole + 4-Hydroxy-benzylalcohol | cytosol | - | 1585_._12_._peg_._680 | -
O-Succinyl-L-homoserine succinate-lyase (adding cysteine) | Succinate + H+ + Cystathionine ⇌ L-Cysteine + O-Succinyl-L-homoserine | cytosol | 2.5.1.48 | 1585_._12_._peg_._3003 | -
O-Acylcarnitine acylhydrolase | H2O + O-Acylcarnitine ⇌ Carboxylic acid + H+ + Carnitine | cytosol | 3.1.1.28 | 1585_._12_._peg_._482 | -
isohexadecanoyl-lipoteichoic acid synthesis (n=24), linked, unsubstituted | 24 CDPglycerol + Diglucosyl-1,2 diisohexadecanoylglycerol ⇌ 24 CMP + 24 H+ + Isohexadecanoyllipoteichoic acid (n=24), linked, unsubstituted | cytosol | 2.7.8.12 | 1585_._12_._peg_._1038 or 1585_._12_._peg_._1039 or 1585_._12_._peg_._1040 | -
isohexadecanoyl-lipoteichoic acid synthesis (n=24), unlinked, D-alanine substituted | 24 ATP + 24 D-Alanine + Isohexadecanoyllipoteichoic acid (n=24), linked, unsubstituted → 24 PPi + 24 AMP + 48 H+ + Isohexadecanoyllipoteichoic acid (n=24), linked, D-alanine substituted | cytosol | - | 1585_._12_._peg_._220 or 1585_._12_._peg_._221 or 1585_._12_._peg_._2310 | -
isohexadecanoyl-lipoteichoic acid synthesis (n=24), linked, glucose substituted | 24 UDP-glucose + Isohexadecanoyllipoteichoic acid (n=24), linked, unsubstituted ⇌ 24 UDP + Isohexadecanoyllipoteichoic acid (n=24), linked, glucose substituted | cytosol | 2.4.1.52 | 1585_._12_._peg_._1032 | -
[Acyl-carrier-protein] acetyltransferase | CoA + Myristoyl-ACP ⇌ Myristoyl-CoA + ACP | cytosol | - | 1585_._12_._peg_._323 | -
stearyl-ACP:[acyl-carrier-protein] transferase | CoA + H+ + Octodecanoyl-ACP ⇌ strcoa + ACP | cytosol | 2.3.1.3 | 1585_._12_._peg_._323 | -
13-methyl-tetra-decanoyl-ACP:[acyl-carrier-protein] transferase | CoA + 2 H+ + 13-methyl-tetra-decanoyl-ACP ⇌ fa3coa + ACP | cytosol | 2.3.1.0 | 1585_._12_._peg_._323 | -
2-methylbutanoyl-CoA:[acyl-carrier-protein] transferase | 2-Methylbutyryl-CoA + ACP ⇌ CoA + H+ + 2-methylbutyryl-ACP | cytosol | 2.3.1.0 | 1585_._12_._peg_._323 | -
4-methyl-3-oxo-hexanoyl-ACP:malonyl-[acyl-carrier-protein] C-acyltransferase (decarboxylating) | Malonyl-acyl-carrierprotein- + 2-methylbutyryl-ACP → CO2 + ACP + 4-methyl-3-oxo-hexanoyl-ACP | cytosol | 2.3.1.0 | (1585_._12_._peg_._325 or 1585_._12_._peg_._326) and 1585_._12_._peg_._321 | -
2-methylpropionyl-CoA:[acyl-carrier-protein] transferase | Isobutyryl-CoA + ACP ⇌ CoA + H+ + isobutyryl-ACP | cytosol | 2.3.1.0 | 1585_._12_._peg_._323 | -
2-methylpropionyl-ACP:malonyl-[acyl-carrier-protein] C-acyltransferase (decarboxylating) | Malonyl-acyl-carrierprotein- + isobutyryl-ACP → CO2 + ACP + 4-methyl-3-oxo-pentanoyl-ACP | cytosol | 2.3.1.0 | (1585_._12_._peg_._325 or 1585_._12_._peg_._326) and 1585_._12_._peg_._321 | -
14-methyl-hexa-decanoyl-ACP:[acyl-carrier-protein] transferase | CoA + 2 H+ + 14-methyl-hexa-decanoyl-ACP ⇌ fa12coa + ACP | cytosol | 2.3.1.0 | 1585_._12_._peg_._323 | -
anteisoheptadecanoyl-1-acylglycerol-3-phosphate O-acyltransferase | fa12coa + 1-anteisoheptadecanoyl-sn-glycerol 3-phosphate → CoA + H+ + 1,2-dianteisoheptadecanoyl-sn-glycerol 3-phosphate | cytosol | 2.3.1.51 | - | -
anteisoheptadecanoyl-phosphatidate cytidylyltransferase | CTP + 1,2-dianteisoheptadecanoyl-sn-glycerol 3-phosphate ⇌ PPi + H+ + CDP-1,2-dianteisoheptadecanoylglycerol | cytosol | 2.7.7.41 | 1585_._12_._peg_._1296 or 1585_._12_._peg_._1297 or 1585_._12_._peg_._1298 | -
anteisoheptadecanoyl-CDPdiacylglycerol:sn-glycerol-3-phosphate 3-phosphatidyltransferase | Glycerol-3-phosphate + CDP-1,2-dianteisoheptadecanoylglycerol ⇌ CMP + Dianteisoheptadecanoylphosphatidylglycerophosphate | cytosol | 2.7.8.5 | 1585_._12_._peg_._495 | -
anteisoheptadecanoyl-Phosphatidylglycerophosphate phosphohydrolase | H2O + Dianteisoheptadecanoylphosphatidylglycerophosphate → Phosphate + H+ + Dianteisoheptadecanoylphosphatidylglycerol | cytosol | 3.1.3.27 | - | -
anteisoheptadecanoyl-cardiolipin synthase | 2 Dianteisoheptadecanoylphosphatidylglycerol → Glycerol + Anteisoheptadecanoylcardiolipin (B. subtilis) | cytosol | - | - | -
Glycerophosphodiester phosphodiesterase (Glycerophosphoglycerol) | H2O + Glycerophosphoglycerol ⇌ H+ + Glycerol-3-phosphate + Glycerol | cytosol | 3.1.4.46 | 1585_._12_._peg_._218 or 1585_._12_._peg_._247 or 1585_._12_._peg_._248 or 1585_._12_._peg_._251 or 1585_._12_._peg_._252 | -
isopentadecanoyl-CDPdiacylglycerol:sn-glycerol-3-phosphate 3-phosphatidyltransferase | Glycerol-3-phosphate + CDP-1,2-diisopentadecanoylglycerol ⇌ CMP + Diisopentadecanoylphosphatidylglycerophosphate | cytosol | 2.7.8.5 | 1585_._12_._peg_._495 | -
anteisopentadecanoyl-CDPdiacylglycerol:sn-glycerol-3-phosphate 3-phosphatidyltransferase | Glycerol-3-phosphate + CDP-1,2-dianteisopentadecanoylglycerol ⇌ CMP + Dianteisopentadecanoylphosphatidylglycerophosphate | cytosol | 2.7.8.5 | 1585_._12_._peg_._495 | -
Phosphatidylglycerol synthase (n-C16:0) | Glycerol-3-phosphate + CDP-1,2-dihexadecanoylglycerol ⇌ CMP + Phosphatidylglycerophosphate dihexadecanoyl | cytosol | 2.7.8.5 | 1585_._12_._peg_._495 | -
Phosphatidylglycerol synthase (n-C18:1) | Glycerol-3-phosphate + CDP-1,2-dioctadec-11-enoylglycerol ⇌ CMP + Phosphatidylglycerophosphate dioctadec-11-enoyl | cytosol | 2.7.8.5 | 1585_._12_._peg_._495 | -
isohexadecanoyl-CDPdiacylglycerol:sn-glycerol-3-phosphate 3-phosphatidyltransferase | Glycerol-3-phosphate + CDP-1,2-diisohexadecanoylglycerol ⇌ CMP + Diisohexadecanoylphosphatidylglycerophosphate | cytosol | 2.7.8.5 | 1585_._12_._peg_._495 | -
Phosphatidylglycerol synthase (n-C18:0) | Glycerol-3-phosphate + CDP-1,2-dioctadecanoylglycerol ⇌ CMP + Phosphatidylglycerophosphate dioctadecanoyl | cytosol | 2.7.8.5 | 1585_._12_._peg_._495 | -
Phosphatidylglycerol synthase (n-C14:1) | Glycerol-3-phosphate + CDP-1,2-ditetradec-7-enoylglycerol ⇌ CMP + Phosphatidylglycerophosphate ditetradec-7-enoyl | cytosol | 2.7.8.5 | 1585_._12_._peg_._495 | -
Phosphatidylglycerol synthase (n-C14:0) | Glycerol-3-phosphate + CDP-1,2-ditetradecanoylglycerol ⇌ CMP + Phosphatidylglycerophosphate ditetradecanoyl | cytosol | 2.7.8.5 | 1585_._12_._peg_._495 | -
isoheptadecanoyl-CDPdiacylglycerol:sn-glycerol-3-phosphate 3-phosphatidyltransferase | Glycerol-3-phosphate + CDP-1,2-diisoheptadecanoylglycerol ⇌ CMP + Diisoheptadecanoylphosphatidylglycerophosphate | cytosol | 2.7.8.5 | 1585_._12_._peg_._495 | -
isoheptadecanoyl-Phosphatidylglycerophosphate phosphohydrolase | H2O + Diisoheptadecanoylphosphatidylglycerophosphate → Phosphate + H+ + Diisoheptadecanoylphosphatidylglycerol | cytosol | 3.1.3.27 | - | -
isoheptadecanoyl-cardiolipin synthase | 2 Diisoheptadecanoylphosphatidylglycerol → Glycerol + Isoheptadecanoylcardiolipin (B. subtilis) | cytosol | - | - | -
isotetradecanoyl-CDPdiacylglycerol:sn-glycerol-3-phosphate 3-phosphatidyltransferase | Glycerol-3-phosphate + CDP-1,2-diisotetradecanoylglycerol ⇌ CMP + Diisotetradecanoylphosphatidylglycerophosphate | cytosol | 2.7.8.5 | 1585_._12_._peg_._495 | -
Phosphatidylglycerol synthase (n-C12:0) | Glycerol-3-phosphate + CDP-1,2-didodecanoylglycerol ⇌ CMP + Phosphatidylglycerophosphate didodecanoyl | cytosol | 2.7.8.5 | 1585_._12_._peg_._495 | -
Phosphatidylglycerol synthase (n-C16:1) | Glycerol-3-phosphate + CDP-1,2-dihexadec-9-enoylglycerol ⇌ CMP + Phosphatidylglycerophosphate dihexadec-9-enoyl | cytosol | 2.7.8.5 | 1585_._12_._peg_._495 | -
Lysophospholipase L2 (2-acylglycerophosphotidate, n-C18:0) | 2 H+ + Glycerol-3-phosphate + ocdca → H2O + 2-octadecanoyl-sn-glycerol 3-phosphate | cytosol | 3.1.1.5 | - | -
Phospholipase A1 (phosphatidate, n-C18:0) (periplasm) | H+ + ocdca + 2-octadecanoyl-sn-glycerol 3-phosphate → H2O + 1,2-dioctadecanoyl-sn-glycerol 3-phosphate | cytosol | 3.1.1.32 | - | -
CDP-diacylglycerol synthetase (n-C18:0) | CTP + 1,2-dioctadecanoyl-sn-glycerol 3-phosphate ⇌ PPi + H+ + CDP-1,2-dioctadecanoylglycerol | cytosol | 2.7.7.41 | 1585_._12_._peg_._1296 or 1585_._12_._peg_._1297 or 1585_._12_._peg_._1298 | -
diacylglycerol kinase (n-C18:0) | ADP + 1,2-dioctadecanoyl-sn-glycerol 3-phosphate → ATP + 1,2-Diacyl-sn-glycerol dioctadecanoyl | cytosol | 2.7.1.107 | - | -
stearoyl-UDP-glucosyltransferase (monoglucosyl) | UDP-glucose + 1,2-Diacyl-sn-glycerol dioctadecanoyl → UDP + Monoglucosyl-1,2 distearoylglycerol | cytosol | - | - | -
stearoyl-UDP-glucosyltransferase (diglucosyl) | UDP-glucose + Monoglucosyl-1,2 distearoylglycerol → UDP + Diglucosyl-1,2 distearoylglycerol | cytosol | - | - | -
stearoyl-lipoteichoic acid synthesis (n=24), linked, unsubstituted | 24 CDPglycerol + Diglucosyl-1,2 distearoylglycerol ⇌ 24 CMP + 24 H+ + Stearoyllipoteichoic acid (n=24), linked, unsubstituted | cytosol | 2.7.8.12 | 1585_._12_._peg_._1038 or 1585_._12_._peg_._1039 or 1585_._12_._peg_._1040 | -
stearoyl-lipoteichoic acid synthesis (n=24), linked, glucose substituted | 24 UDP-glucose + Stearoyllipoteichoic acid (n=24), linked, unsubstituted ⇌ 24 UDP + Stearoyllipoteichoic acid (n=24), linked, glucose substituted | cytosol | 2.4.1.52 | 1585_._12_._peg_._1032 | -
stearoyl-lipoteichoic acid synthesis (n=24), unlinked, D-alanine substituted | 24 ATP + 24 D-Alanine + Stearoyllipoteichoic acid (n=24), linked, unsubstituted → 24 PPi + 24 AMP + 48 H+ + Stearoyllipoteichoic acid (n=24), linked, D-alanine substituted | cytosol | - | 1585_._12_._peg_._220 or 1585_._12_._peg_._221 or 1585_._12_._peg_._2310 | -
stearoyl-lipoteichoic acid synthesis (n=24), linked, N-acetylglucosamine substituted | 24 UDP-N-acetylglucosamine + Stearoyllipoteichoic acid (n=24), linked, unsubstituted → 24 UDP + Stearoyllipoteichoic acid (n=24), linked, N-acetyl-D-glucosamine | cytosol | 2.7.8.- | - | -
anteisoheptadecanoyl-glycerol-3-phosphate O-acyltransferase | Glycerol-3-phosphate + fa12coa → CoA + 1-anteisoheptadecanoyl-sn-glycerol 3-phosphate | cytosol | 2.3.1.15 | - | -
isoheptadecanoyl-glycerol-3-phosphate O-acyltransferase | Glycerol-3-phosphate + fa11coa → CoA + 1-isoheptadecanoyl-sn-glycerol 3-phosphate | cytosol | 2.3.1.15 | - | -
isoheptadecanoyl-1-acylglycerol-3-phosphate O-acyltransferase | fa11coa + 1-isoheptadecanoyl-sn-glycerol 3-phosphate → CoA + H+ + 1,2-diisoheptadecanoyl-sn-glycerol 3-phosphate | cytosol | 2.3.1.51 | - | -
isoheptadecanoyl-phosphatidate cytidylyltransferase | CTP + 1,2-diisoheptadecanoyl-sn-glycerol 3-phosphate ⇌ PPi + H+ + CDP-1,2-diisoheptadecanoylglycerol | cytosol | 2.7.7.41 | 1585_._12_._peg_._1296 or 1585_._12_._peg_._1297 or 1585_._12_._peg_._1298 | -
isoheptadecanoyl-CDPdiacylglycerol-serine O-phosphatidyltransferase | L-Serine + CDP-1,2-diisoheptadecanoylglycerol → CMP + 2 H+ + Diisoheptadecanoylphosphatidylserine | cytosol | 2.7.8.8 | - | -
isoheptadecanoyl-phosphatidylserine decarboxylase | 2 H+ + Diisoheptadecanoylphosphatidylserine → CO2 + Diisoheptadecanoylphosphatidylethanolamine | cytosol | 4.1.1.65 | - | -
isoheptadecanoyl-Diacylglycerol kinase | ADP + 1,2-diisoheptadecanoyl-sn-glycerol 3-phosphate → ATP + 1,2-Diisoheptadecanoyl-sn-glycerol | cytosol | 2.7.1.107 | - | -
isoheptadecanoyl-UDP-glucosyltransferase (monoglucosyl) | UDP-glucose + 1,2-Diisoheptadecanoyl-sn-glycerol → UDP + Monoglucosyl-1,2 diisoheptadecanoylglycerol | cytosol | - | - | -
isoheptadecanoyl-UDP-glucosyltransferase (diglucosyl) | UDP-glucose + Monoglucosyl-1,2 diisoheptadecanoylglycerol → UDP + Diglucosyl-1,2 diisoheptadecanoylglycerol | cytosol | - | - | -
isoheptadecanoyl-lipoteichoic acid synthesis (n=24), linked, unsubstituted | 24 CDPglycerol + Diglucosyl-1,2 diisoheptadecanoylglycerol ⇌ 24 CMP + 24 H+ + Isoheptadecanoyllipoteichoic acid (n=24), linked, unsubstituted | cytosol | 2.7.8.12 | 1585_._12_._peg_._1038 or 1585_._12_._peg_._1039 or 1585_._12_._peg_._1040 | -
isoheptadecanoyl-lipoteichoic acid synthesis (n=24), linked, glucose substituted | 24 UDP-glucose + Isoheptadecanoyllipoteichoic acid (n=24), linked, unsubstituted ⇌ 24 UDP + Isoheptadecanoyllipoteichoic acid (n=24), linked, glucose substituted | cytosol | 2.4.1.52 | 1585_._12_._peg_._1032 | -
isoheptadecanoyl-lipoteichoic acid synthesis (n=24), unlinked, D-alanine substituted | 24 ATP + 24 D-Alanine + Isoheptadecanoyllipoteichoic acid (n=24), linked, unsubstituted → 24 PPi + 24 AMP + 48 H+ + Isoheptadecanoyllipoteichoic acid (n=24), linked, D-alanine substituted | cytosol | - | 1585_._12_._peg_._220 or 1585_._12_._peg_._221 or 1585_._12_._peg_._2310 | -
isoheptadecanoyl-lipoteichoic acid synthesis (n=24), linked, N-acetylglucosamine substituted | 24 UDP-N-acetylglucosamine + Isoheptadecanoyllipoteichoic acid (n=24), linked, unsubstituted → 24 UDP + Isoheptadecanoyllipoteichoic acid (n=24), linked, N-acetyl-D-glucosamine | cytosol | 2.7.8.- | - | -
anteisoheptadecanoyl-CDPdiacylglycerol-serine O-phosphatidyltransferase | L-Serine + CDP-1,2-dianteisoheptadecanoylglycerol → CMP + 2 H+ + Dianteisoheptadecanoylphosphatidylserine | cytosol | 2.7.8.8 | - | -
anteisoheptadecanoyl-phosphatidylserine decarboxylase | 2 H+ + Dianteisoheptadecanoylphosphatidylserine → CO2 + Dianteisoheptadecanoylphosphatidylethanolamine | cytosol | 4.1.1.65 | - | -
anteisoheptadecanoyl-Diacylglycerol kinase | ADP + 1,2-dianteisoheptadecanoyl-sn-glycerol 3-phosphate → ATP + 1,2-Dianteisoheptadecanoyl-sn-glycerol | cytosol | 2.7.1.107 | - | -
anteisoheptadecanoyl-UDP-glucosyltransferase (monoglucosyl) | UDP-glucose + 1,2-Dianteisoheptadecanoyl-sn-glycerol → UDP + Monoglucosyl-1,2 dianteisoheptadecanoylglycerol | cytosol | - | - | -
anteisoheptadecanoyl-UDP-glucosyltransferase (diglucosyl) | UDP-glucose + Monoglucosyl-1,2 dianteisoheptadecanoylglycerol → UDP + Diglucosyl-1,2 dianteisoheptadecanoylglycerol | cytosol | - | - | -
anteisoheptadecanoyl-lipoteichoic acid synthesis (n=24), linked, unsubstituted | 24 CDPglycerol + Diglucosyl-1,2 dianteisoheptadecanoylglycerol ⇌ 24 CMP + 24 H+ + Anteisoheptadecanoyllipoteichoic acid (n=24), linked, unsubstituted | cytosol | 2.7.8.12 | 1585_._12_._peg_._1038 or 1585_._12_._peg_._1039 or 1585_._12_._peg_._1040 | -
anteisoheptadecanoyl-lipoteichoic acid synthesis (n=24), linked, glucose substituted | 24 UDP-glucose + Anteisoheptadecanoyllipoteichoic acid (n=24), linked, unsubstituted ⇌ 24 UDP + Anteisoheptadecanoyllipoteichoic acid (n=24), linked, glucose substituted | cytosol | 2.4.1.52 | 1585_._12_._peg_._1032 | -
anteisoheptadecanoyl-lipoteichoic acid synthesis (n=24), unlinked, D-alanine substituted | 24 ATP + 24 D-Alanine + Anteisoheptadecanoyllipoteichoic acid (n=24), linked, unsubstituted → 24 PPi + 24 AMP + 48 H+ + Anteisoheptadecanoyllipoteichoic acid (n=24), linked, D-alanine substituted | cytosol | - | 1585_._12_._peg_._220 or 1585_._12_._peg_._221 or 1585_._12_._peg_._2310 | -
anteisoheptadecanoyl-lipoteichoic acid synthesis (n=24), linked, N-acetylglucosamine substituted | 24 UDP-N-acetylglucosamine + Anteisoheptadecanoyllipoteichoic acid (n=24), linked, unsubstituted → 24 UDP + Anteisoheptadecanoyllipoteichoic acid (n=24), linked, N-acetyl-D-glucosamine | cytosol | 2.7.8.- | - | -
12-methyl-tetra-decanoyl-ACP:[acyl-carrier-protein] transferase | CoA + 2 H+ + 12-methyl-tetra-decanoyl-ACP ⇌ fa4coa + ACP | cytosol | 2.3.1.0 | 1585_._12_._peg_._323 | -
12-methyl-tridecanoyl-ACP:[acyl-carrier-protein] transferase | CoA + 2 H+ + 12-methyl-tridecanoyl-ACP ⇌ fa1coa + ACP | cytosol | 2.3.1.0 | 1585_._12_._peg_._323 | -
15-methyl-hexa-decanoyl-ACP:[acyl-carrier-protein] transferase | CoA + 2 H+ + 15-methyl-hexa-decanoyl-ACP ⇌ fa11coa + ACP | cytosol | 2.3.1.0 | 1585_._12_._peg_._323 | -
14-methyl-pentadecanoyl-ACP:[acyl-carrier-protein] transferase | CoA + 2 H+ + 14-methyl-pentadecanoyl-ACP ⇌ fa6coa + ACP | cytosol | 2.3.1.0 | 1585_._12_._peg_._323 | -
3-methylbutanoyl-CoA:[acyl-carrier-protein] transferase | Isovaleryl-CoA + ACP ⇌ CoA + H+ + isovaleryl-ACP | cytosol | 2.3.1.0 | 1585_._12_._peg_._323 | -
3-methylbutanoyl-ACP:malonyl-[acyl-carrier-protein] C-acyltransferase (decarboxylating) | Malonyl-acyl-carrierprotein- + isovaleryl-ACP → CO2 + ACP + 5-methyl-3-oxo-hexanoyl-ACP | cytosol | 2.3.1.0 | (1585_._12_._peg_._325 or 1585_._12_._peg_._326) and 1585_._12_._peg_._321 | -
5-methyl-3-oxo-hexanoyl-ACP:NADP+ oxidoreductase | NADPH + H+ + 5-methyl-3-oxo-hexanoyl-ACP → NADP + 5-methyl-3-hydroxy-hexanoyl-ACP | cytosol | 1.1.1.0 | - | -
5-methyl-3-hydroxy-hexanoyl-ACP hydro-lyase | 5-methyl-3-hydroxy-hexanoyl-ACP → H2O + 5-methyl-trans-hex-2-enoyl-ACP | cytosol | 4.2.1.0 | - | -
5-methyl-trans-hex-2-enoyl-ACP:NAD+ oxidoreductase (A-specific) | NADH + H+ + 5-methyl-trans-hex-2-enoyl-ACP → NAD + 5-methyl-hexanoyl-ACP | cytosol | 1.3.1.0 | 1585_._12_._peg_._1382 or 1585_._12_._peg_._1383 or 1585_._12_._peg_._311 | -
5-methyl-hexanoyl-ACP:malonyl-[acyl-carrier-protein] C-acyltransferase (decarboxylating) | Malonyl-acyl-carrierprotein- + 5-methyl-hexanoyl-ACP → CO2 + ACP + 7-methyl-3-oxo-octanoyl-ACP | cytosol | 2.3.1.0 | (1585_._12_._peg_._325 or 1585_._12_._peg_._326) and 1585_._12_._peg_._321 | -
7-methyl-3-oxo-octanoyl-ACP:NADP+ oxidoreductase | NADPH + H+ + 7-methyl-3-oxo-octanoyl-ACP → NADP + 7-methyl-3-hydroxy-octanoyl-ACP | cytosol | 1.1.1.0 | - | -
7-methyl-3-hydroxy-octanoyl-ACP hydro-lyase | 7-methyl-3-hydroxy-octanoyl-ACP → H2O + 7-methyl-trans-oct-2-enoyl-ACP | cytosol | 4.2.1.0 | - | -
7-methyl-trans-oct-2-enoyl-ACP:NAD+ oxidoreductase (A-specific) | NADH + H+ + 7-methyl-trans-oct-2-enoyl-ACP → NAD + 7-methyl-octanoyl-ACP | cytosol | 1.3.1.0 | 1585_._12_._peg_._1382 or 1585_._12_._peg_._1383 or 1585_._12_._peg_._311 | -
7-methyl-octanoyl-ACP:malonyl-[acyl-carrier-protein] C-acyltransferase (decarboxylating) | Malonyl-acyl-carrierprotein- + 7-methyl-octanoyl-ACP → CO2 + ACP + 9-methyl-3-oxo-decanoyl-ACP | cytosol | 2.3.1.0 | (1585_._12_._peg_._325 or 1585_._12_._peg_._326) and 1585_._12_._peg_._321 | -
9-methyl-3-oxo-decanoyl-ACP:NADP+ oxidoreductase | NADPH + H+ + 9-methyl-3-oxo-decanoyl-ACP → NADP + 9-methyl-3-hydroxy-decanoyl-ACP | cytosol | 1.1.1.0 | - | -
9-methyl-3-hydroxy-decanoyl-ACP hydro-lyase | 9-methyl-3-hydroxy-decanoyl-ACP → H2O + 9-methyl-trans-dec-2-enoyl-ACP | cytosol | 4.2.1.0 | - | -
9-methyl-trans-dec-2-enoyl-ACP:NAD+ oxidoreductase (A-specific) | NADH + H+ + 9-methyl-trans-dec-2-enoyl-ACP → NAD + 9-methyl-decanoyl-ACP | cytosol | 1.3.1.0 | 1585_._12_._peg_._1382 or 1585_._12_._peg_._1383 or 1585_._12_._peg_._311 | -
9-methyl-decanoyl-ACP:malonyl-[acyl-carrier-protein] C-acyltransferase (decarboxylating) | Malonyl-acyl-carrierprotein- + 9-methyl-decanoyl-ACP → CO2 + ACP + 11-methyl-3-oxo-dodecanoyl-ACP | cytosol | 2.3.1.0 | (1585_._12_._peg_._325 or 1585_._12_._peg_._326) and 1585_._12_._peg_._321 | -
11-methyl-3-oxo-dodecanoyl-ACP:NADP+ oxidoreductase | NADPH + H+ + 11-methyl-3-oxo-dodecanoyl-ACP → NADP + 11-methyl-3-hydroxy-dodecanoyl-ACP | cytosol | 1.1.1.0 | - | -
11-methyl-3-hydroxy-dodecanoyl-ACP hydro-lyase | 11-methyl-3-hydroxy-dodecanoyl-ACP → H2O + 11-methyl-trans-dodec-2-enoyl-ACP | cytosol | 4.2.1.0 | - | -
11-methyl-trans-dodec-2-enoyl-ACP:NAD+ oxidoreductase (A-specific) | NADH + H+ + 11-methyl-trans-dodec-2-enoyl-ACP → NAD + 11-methyl-dodecanoyl-ACP | cytosol | 1.3.1.0 | 1585_._12_._peg_._1382 or 1585_._12_._peg_._1383 or 1585_._12_._peg_._311 | -
11-methyl-dodecanoyl-ACP:malonyl-[acyl-carrier-protein] C-acyltransferase (decarboxylating) | Malonyl-acyl-carrierprotein- + 11-methyl-dodecanoyl-ACP → CO2 + ACP + 13-methyl-3-oxo-tetra-decanoyl-ACP | cytosol | 2.3.1.0 | (1585_._12_._peg_._325 or 1585_._12_._peg_._326) and 1585_._12_._peg_._321 | -
13-methyl-3-oxo-tetra-decanoyl-ACP:NADP+ oxidoreductase | NADPH + H+ + 13-methyl-3-oxo-tetra-decanoyl-ACP → NADP + 13-methyl-3-hydroxy-tetra-decanoyl-ACP | cytosol | 1.1.1.0 | - | -
13-methyl-3-hydroxy-tetra-decanoyl-ACP hydro-lyase | 13-methyl-3-hydroxy-tetra-decanoyl-ACP → H2O + 13-methyl-trans-tetra-dec-2-enoyl-ACP | cytosol | 4.2.1.0 | - | -
13-methyl-trans-tetra-dec-2-enoyl-ACP:NAD+ oxidoreductase (A-specific) | NADH + H+ + 13-methyl-trans-tetra-dec-2-enoyl-ACP → NAD + 13-methyl-tetra-decanoyl-ACP | cytosol | 1.3.1.0 | 1585_._12_._peg_._1382 or 1585_._12_._peg_._1383 or 1585_._12_._peg_._311 | -
13-methyl-tetra-decanoyl-ACP:malonyl-[acyl-carrier-protein] C-acyltransferase (decarboxylating) | Malonyl-acyl-carrierprotein- + 13-methyl-tetra-decanoyl-ACP → CO2 + ACP + 15-methyl-3-oxo-hexa-decanoyl-ACP | cytosol | 2.3.1.0 | (1585_._12_._peg_._325 or 1585_._12_._peg_._326) and 1585_._12_._peg_._321 | -
15-methyl-3-oxo-hexa-decanoyl-ACP:NADP+ oxidoreductase | NADPH + H+ + 15-methyl-3-oxo-hexa-decanoyl-ACP → NADP + 15-methyl-3-hydroxy-hexa-decanoyl-ACP | cytosol | 1.1.1.0 | - | -
15-methyl-3-hydroxy-hexa-decanoyl-ACP hydro-lyase | 15-methyl-3-hydroxy-hexa-decanoyl-ACP → H2O + 15-methyl-trans-hexa-dec-2-enoyl-ACP | cytosol | 4.2.1.0 | - | -
15-methyl-trans-hexa-dec-2-enoyl-ACP:NAD+ oxidoreductase (A-specific) | NADH + H+ + 15-methyl-trans-hexa-dec-2-enoyl-ACP → NAD + 15-methyl-hexa-decanoyl-ACP | cytosol | 1.3.1.0 | 1585_._12_._peg_._1382 or 1585_._12_._peg_._1383 or 1585_._12_._peg_._311 | -
4-methyl-3-oxo-hexanoyl-ACP:NADP+ oxidoreductase | NADPH + H+ + 4-methyl-3-oxo-hexanoyl-ACP → NADP + 4-methyl-3-hydroxy-hexanoyl-ACP | cytosol | 1.1.1.0 | - | -
4-methyl-3-hydroxy-hexanoyl-ACP hydro-lyase | 4-methyl-3-hydroxy-hexanoyl-ACP → H2O + 4-methyl-trans-hex-2-enoyl-ACP | cytosol | 4.2.1.0 | - | -
4-methyl-trans-hex-2-enoyl-ACP:NAD+ oxidoreductase (A-specific) | NADH + H+ + 4-methyl-trans-hex-2-enoyl-ACP → NAD + 4-methyl-hexanoyl-ACP | cytosol | 1.3.1.0 | 1585_._12_._peg_._1382 or 1585_._12_._peg_._1383 or 1585_._12_._peg_._311 | -
4-methyl-hexanoyl-ACP:malonyl-[acyl-carrier-protein] C-acyltransferase (decarboxylating) | Malonyl-acyl-carrierprotein- + 4-methyl-hexanoyl-ACP → CO2 + ACP + 6-methyl-3-oxo-octanoyl-ACP | cytosol | 2.3.1.0 | (1585_._12_._peg_._325 or 1585_._12_._peg_._326) and 1585_._12_._peg_._321 | -
6-methyl-3-oxo-octanoyl-ACP:NADP+ oxidoreductase | NADPH + H+ + 6-methyl-3-oxo-octanoyl-ACP → NADP + 6-methyl-3-hydroxy-octanoyl-ACP | cytosol | 1.1.1.0 | - | -
6-methyl-3-hydroxy-octanoyl-ACP hydro-lyase | 6-methyl-3-hydroxy-octanoyl-ACP → H2O + 6-methyl-trans-oct-2-enoyl-ACP | cytosol | 4.2.1.0 | - | -
6-methyl-trans-oct-2-enoyl-ACP:NAD+ oxidoreductase (A-specific) | NADH + H+ + 6-methyl-trans-oct-2-enoyl-ACP → NAD + 6-methyl-octanoyl-ACP | cytosol | 1.3.1.0 | 1585_._12_._peg_._1382 or 1585_._12_._peg_._1383 or 1585_._12_._peg_._311 | -
6-methyl-octanoyl-ACP:malonyl-[acyl-carrier-protein] C-acyltransferase (decarboxylating) | Malonyl-acyl-carrierprotein- + 6-methyl-octanoyl-ACP → CO2 + ACP + 8-methyl-3-oxo-decanoyl-ACP | cytosol | 2.3.1.0 | (1585_._12_._peg_._325 or 1585_._12_._peg_._326) and 1585_._12_._peg_._321 | -
8-methyl-3-oxo-decanoyl-ACP:NADP+ oxidoreductase | NADPH + H+ + 8-methyl-3-oxo-decanoyl-ACP → NADP + 8-methyl-3-hydroxy-decanoyl-ACP | cytosol | 1.1.1.0 | - | -
8-methyl-3-hydroxy-decanoyl-ACP hydro-lyase | 8-methyl-3-hydroxy-decanoyl-ACP → H2O + 8-methyl-trans-dec-2-enoyl-ACP | cytosol | 4.2.1.0 | - | -
8-methyl-trans-dec-2-enoyl-ACP:NAD+ oxidoreductase (A-specific) | NADH + H+ + 8-methyl-trans-dec-2-enoyl-ACP → NAD + 8-methyl-decanoyl-ACP | cytosol | 1.3.1.0 | 1585_._12_._peg_._1382 or 1585_._12_._peg_._1383 or 1585_._12_._peg_._311 | -
8-methyl-decanoyl-ACP:malonyl-[acyl-carrier-protein] C-acyltransferase (decarboxylating) | Malonyl-acyl-carrierprotein- + 8-methyl-decanoyl-ACP → CO2 + ACP + 10-methyl-3-oxo-dodecanoyl-ACP | cytosol | 2.3.1.0 | (1585_._12_._peg_._325 or 1585_._12_._peg_._326) and 1585_._12_._peg_._321 | -
10-methyl-3-oxo-dodecanoyl-ACP:NADP+ oxidoreductase | NADPH + H+ + 10-methyl-3-oxo-dodecanoyl-ACP → NADP + 10-methyl-3-hydroxy-dodecanoyl-ACP | cytosol | 1.1.1.0 | - | -